A KEGG organism pathway
Organism: Shewanella sp. LZH-2 (Prokaryotes > Bacteria > other Gammaproteobacteria > Shewanella)
Genes are placed on KEGG's reference pathway by orthology. The organism may not use every step.
Only part of this genome's gene assignments is listed here.

Reactions:
* Succinate + Quinone => Fumarate + Hydroquinone. Quinone + Succinate <=> Hydroquinone + Fumarate (R02164, EC 1.3.5.1). Catalysed by succinate dehydrogenase flavoprotein subunit: sdhA (JM642_12020); succinate dehydrogenase cytochrome b subunit: sdhC (JM642_12030); succinate dehydrogenase membrane anchor subunit: sdhD (JM642_12025).

Other genes on the map:
* ccoN (JM642_10085): cytochrome c oxidase cbb3-type subunit I [K00404; EC 7.1.1.9]
* ccoO (JM642_10080): cytochrome c oxidase cbb3-type subunit II [K00405]
* ccoP (JM642_10070): cytochrome c oxidase cbb3-type subunit III [K00406]
* petA (JM642_17630): ubiquinol-cytochrome c reductase iron-sulfur subunit [K00411; EC 7.1.1.8]
* cydX (JM642_06365): cytochrome bd-I ubiquinol oxidase subunit X [K00424; EC 7.1.1.7]
* cydB (JM642_06360): cytochrome bd ubiquinol oxidase subunit II [K00426; EC 7.1.1.7]
* ppk1 (JM642_09040): polyphosphate kinase [K00937; EC 2.7.4.1]
* atpB (JM642_20215): F-type H+-transporting ATPase subunit a [K02108]
* atpF (JM642_20205): F-type H+-transporting ATPase subunit b [K02109]
* atpE (JM642_20210): F-type H+-transporting ATPase subunit c [K02110]
* atpA (JM642_20195): F-type H+/Na+-transporting ATPase subunit alpha [K02111; EC 7.1.2.2, 7.2.2.1]
* atpD (JM642_20185): F-type H+/Na+-transporting ATPase subunit beta [K02112; EC 7.1.2.2, 7.2.2.1]
* atpH (JM642_20200): F-type H+-transporting ATPase subunit delta [K02113]
* atpC (JM642_20180): F-type H+-transporting ATPase subunit epsilon [K02114]
* atpG (JM642_20190): F-type H+-transporting ATPase subunit gamma [K02115]
* ctaD (JM642_19445): cytochrome c oxidase subunit I [K02274; EC 7.1.1.9]
* coxB (JM642_19440): cytochrome c oxidase subunit II [K02275; EC 7.1.1.9]
* cyoA (JM642_19660): cytochrome o ubiquinol oxidase subunit II [K02297; EC 7.1.1.3]
* cyoB (JM642_19665): cytochrome o ubiquinol oxidase subunit I [K02298; EC 7.1.1.3]
* cyoC (JM642_19670): cytochrome o ubiquinol oxidase subunit III [K02299]
* cyoD (JM642_19675): cytochrome o ubiquinol oxidase subunit IV [K02300]

Name of this pathway: Oxidative phosphorylation - Shewanella sp. LZH-2
KEGG pathway shel00190
Class: Metabolism > Energy metabolism

Modules complete in this genome:
* Cytochrome c oxidase, cbb3-type (M00156)
* Succinate dehydrogenase, prokaryotes (M00149)
* Cytochrome bc1 complex respiratory unit (M00151)
* Cytochrome c oxidase, prokaryotes (M00155)
* Cytochrome o ubiquinol oxidase (M00417)
* F-type ATPase, prokaryotes and chloroplasts (M00157)
